Inositol phosphate metabolism in Staphylococcus aureus M0075
Subsystem of AGORA2 Staphylococcus aureus M0075, a genome-scale metabolic model of Staphylococcus aureus M0075, version 2.01. It holds 3 reactions and 1 gene.

1. Myo-Inositol 1-Phosphatase (MI1PP), EC 3.1.3.25
   Water + 1D-myo-inositol 1-phosphate(2-) => myo-inositol + hydrogenphosphate  (cytosol)
   Genes: I889_RS05010

2. Myo-Inositol 3-Phosphatase (MI3PP), EC 3.1.3.25
   Water + 1D-myo-inositol 3-phosphate(2-) => myo-inositol + hydrogenphosphate  (cytosol)
   Genes: I889_RS05010

3. Myo-Inositol 4-Phosphatase (MI4PP), EC 3.1.3.25
   Water + 1D-myo-inositol 4-phosphate(2-) => myo-inositol + hydrogenphosphate  (cytosol)
   Genes: I889_RS05010